Pyruvate metabolism in Levilactobacillus brevis
Subsystem of Lactobacillus brevis strain TMW 1.2113 (Tjmoutinho/Lactobacillus), a genome-scale metabolic model of Levilactobacillus brevis. It holds 8 reactions and 11 genes.
The model file names no subsystems; reactions are grouped by the subsystem or pathway that their identifiers have in BiGG, VMH, KEGG or MetaCyc, so a group may be only a fragment of its pathway.

reaction | equation | compartment | EC | gene rule | PMID
(R)-Lactate:ferricytochrome-c 2-oxidoreductase | 2 Cytochrome c3+ + D-Lactate <-> Pyruvate + 2 H+ + 2 Cytochrome c2+ | cytosol | 1.1.2.4 | 1580__SBML_DOTvSBML_DOT__peg_._1264 or 1580__SBML_DOTvSBML_DOT__peg_._2450 or 1580__SBML_DOTvSBML_DOT__peg_._2451 | -
Pyruvate:oxygen 2-oxidoreductase (phosphorylating) | O2 + Phosphate + Pyruvate + H+ -> CO2 + H2O2 + Acetylphosphate | cytosol | 1.2.3.3 | 1580__SBML_DOTvSBML_DOT__peg_._2316 | -
diphosphate:acetate phosphotransferase | PPi + Acetate <-> Phosphate + Acetylphosphate | cytosol | 2.7.2.12 | 1580__SBML_DOTvSBML_DOT__peg_._178 or 1580__SBML_DOTvSBML_DOT__peg_._410 | -
(R)-Lactate:NAD+ oxidoreductase | NAD + D-Lactate <-> NADH + Pyruvate + H+ | cytosol | 1.1.1.28 | (1580__SBML_DOTvSBML_DOT__peg_._1264 or 1580__SBML_DOTvSBML_DOT__peg_._2450 or 1580__SBML_DOTvSBML_DOT__peg_._2451) or (1580__SBML_DOTvSBML_DOT__peg_._1264 or 1580__SBML_DOTvSBML_DOT__peg_._2450 or 1580__SBML_DOTvSBML_DOT__peg_._2451) | -
(S)-Lactate:ferricytochrome-c 2-oxidoreductase | 2 Cytochrome c3+ + L-Lactate <-> Pyruvate + 2 H+ + 2 Cytochrome c2+ | cytosol | 1.1.2.3 | 1580__SBML_DOTvSBML_DOT__peg_._1207 or 1580__SBML_DOTvSBML_DOT__peg_._2086 | -
oxaloacetate carboxy-lyase (pyruvate-forming) | Oxaloacetate + H+ -> CO2 + Pyruvate | cytosol | 1.1.1.38, 1.1.1.40, 4.1.1.112 | 1580__SBML_DOTvSBML_DOT__peg_._1464 | -
(S)-malate:NAD+ oxidoreductase (decarboxylating) | NAD + L-Malate -> NADH + CO2 + Pyruvate | cytosol | 1.1.1.38, 1.1.1.39 | 1580__SBML_DOTvSBML_DOT__peg_._182 | -
(S)-lactate acetaldehyde-lyase (formate-forming) | L-Lactate <-> Formate + Acetaldehyde | cytosol | 4.1.2.36 | 1580__SBML_DOTvSBML_DOT__peg_._854 | -